One subsystem of blankName (saracardoso/Metabolic_Models), a genome-scale metabolic model of Homo sapiens: 4034 reactions and 586 genes (part 1 of 21).

1. MAR07294
   glucosyl-(alpha-D-mannosyl)6-beta-D-mannosyl-diacetylchitobiosyl-L-asparagine (protein) [endoplasmic reticulum] → glucosyl-(alpha-D-mannosyl)6-beta-D-mannosyl-diacetylchitobiosyl-L-asparagine (protein) [Golgi apparatus]

2. MAR07295
   (alpha-D-Glucosyl)3-(alpha-D-mannosyl)8-beta-D-mannosyl-diacetylchitobiosyl-L-asparagine (protein) [endoplasmic reticulum] → (alpha-D-Glucosyl)3-(alpha-D-mannosyl)8-beta-D-mannosyl-diacetylchitobiosyl-L-asparagine (protein) [Golgi apparatus] Closed in the default model.

3. MAR07296
   (alpha-D-Glucosyl)2-(alpha-D-mannosyl)8-beta-D-mannosyl-diacetylchitobiosyl-L-asparagine (protein) [endoplasmic reticulum] → (alpha-D-Glucosyl)2-(alpha-D-mannosyl)8-beta-D-mannosyl-diacetylchitobiosyl-L-asparagine (protein) [Golgi apparatus] Closed in the default model.

4. MAR07297
   (alpha-D-Glucosyl)-(alpha-D-mannosyl)8-beta-D-mannosyl-diacetylchitobiosyl-L-asparagine (protein) [endoplasmic reticulum] → (alpha-D-Glucosyl)-(alpha-D-mannosyl)8-beta-D-mannosyl-diacetylchitobiosyl-L-asparagine (protein) [Golgi apparatus] Closed in the default model.

5. MAR07298
   glucosyl-(alpha-D-mannosyl)7-beta-D-mannosyl-diacetylchitobiosyl-L-asparagine, isoform B (protein) [endoplasmic reticulum] → glucosyl-(alpha-D-mannosyl)7-beta-D-mannosyl-diacetylchitobiosyl-L-asparagine, isoform B (protein) [Golgi apparatus] Closed in the default model.

6. MAR07299
   glucosyl-(alpha-D-mannosyl)7-beta-D-mannosyl-diacetylchitobiosyl-L-asparagine, isoform C (protein) [endoplasmic reticulum] → glucosyl-(alpha-D-mannosyl)7-beta-D-mannosyl-diacetylchitobiosyl-L-asparagine, isoform C (protein) [Golgi apparatus] Closed in the default model.

7. MAR07300
   (alpha-D-mannosyl)7-beta-D-mannosyl-diacetylchitobiosyl-L-asparagine, isoform B (protein) [endoplasmic reticulum] → (alpha-D-mannosyl)7-beta-D-mannosyl-diacetylchitobiosyl-L-asparagine, isoform B (protein) [Golgi apparatus] Closed in the default model.

8. MAR02514
   (4Z,7Z,10Z,13Z,16Z,19Z)-docosahexaenoyl-CoA [cytosol] ⇌ (4Z,7Z,10Z,13Z,16Z,19Z)-docosahexaenoyl-CoA [peroxisome]

9. MAR02412
   (4Z,7Z,10Z,13Z,16Z)-docosapentaenoyl-CoA [cytosol] ⇌ (4Z,7Z,10Z,13Z,16Z)-docosapentaenoyl-CoA [peroxisome]

10. MAR03106
   acetyl-CoA [cytosol] ⇌ acetyl-CoA [peroxisome]

11. MAR03481
   phytanoyl-CoA [cytosol] ⇌ phytanoyl-CoA [peroxisome]
   Genes: SCP2

12. MAR03517
   4(R),8-dimethyl-nonanoyl-CoA [cytosol] ⇌ 4(R),8-dimethyl-nonanoyl-CoA [peroxisome]

13. MAR01619, EC 6.2.1.7
   3alpha,7alpha,12alpha-trihydroxy-5beta-cholestanate [cytosol] → 3alpha,7alpha,12alpha-trihydroxy-5beta-cholestanate [endoplasmic reticulum]
   Genes: SLC27A5 or SLC27A2
   Evidence: PMID 12543708 Closed in the default model.

14. MAR01620, EC 6.2.1.7
   3alpha,7alpha,12alpha-trihydroxy-5beta-cholestanate [cytosol] ⇌ 3alpha,7alpha,12alpha-trihydroxy-5beta-cholestanate [mitochondria]
   Genes: SLC27A5 or SLC27A2
   Evidence: PMID 12543708

15. Lipid, Flip-Flop Intracellular Transport, EC 2.3.1.21
   3alpha,7alpha,12alpha-trihydroxy-5beta-cholestanate [mitochondria] → 3alpha,7alpha,12alpha-trihydroxy-5beta-cholestanate [peroxisome]
   Evidence: PMID 12840657 Closed in the default model.

16. MAR01622
   3alpha,7alpha,12alpha-trihydroxy-5beta-cholestanate [cytosol] + ATP [cytosol] + H2O [cytosol] → 3alpha,7alpha,12alpha-trihydroxy-5beta-cholestanate [peroxisome] + ADP [cytosol] + H+ [cytosol] + Pi [cytosol]
   Genes: ABCD3
   Evidence: PMID 17173541 Closed in the default model.

17. MAR01623
   3alpha,7alpha,12alpha-trihydroxy-5beta-cholestanate [cytosol] → 3alpha,7alpha,12alpha-trihydroxy-5beta-cholestanate [peroxisome] Closed in the default model.

18. MAR01629, EC 1.14.13.95
   25(R)THCA-CoA [cytosol] ⇌ 25(R)THCA-CoA [peroxisome]
   Genes: CYP8B1
   Evidence: PMID 12543708

19. MAR01630, EC 1.14.13.95
   25(R)THCA-CoA [cytosol] ⇌ 25(R)THCA-CoA [mitochondria]
   Genes: CYP8B1
   Evidence: PMID 12543708

20. MAR01631, EC 1.14.13.95
   25(R)THCA-CoA [cytosol] → 25(R)THCA-CoA [endoplasmic reticulum]
   Genes: CYP8B1
   Evidence: PMID 12543708 Closed in the default model.

21. Postulated Transport Reaction
   25(R)THCA-CoA [endoplasmic reticulum] + ATP [endoplasmic reticulum] + H2O [endoplasmic reticulum] → 25(R)THCA-CoA [peroxisome] + ADP [endoplasmic reticulum] + H+ [endoplasmic reticulum] + Pi [endoplasmic reticulum]
   Evidence: PMID 12543708, 17034878 Closed in the default model.

22. MAR01665, EC 6.2.1.7
   cholate [peroxisome] → cholate [cytosol]
   Genes: SLC27A5 or SLC27A2
   Evidence: PMID 12543708

23. MAR01850
   cholate [cytosol] ⇌ cholate [endoplasmic reticulum]
   Evidence: PMID 15975683

24. MAR08658
   ATP [cytosol] + cholate [cytosol] + H2O [cytosol] → ADP [cytosol] + cholate [extracellular] + H+ [cytosol] + Pi [cytosol]
   Genes: ABCB11 or ABCC3 Closed in the default model.

25. MAR08659
   cholate [extracellular] + HCO3- [cytosol] → cholate [cytosol] + HCO3- [extracellular]
   Genes: SLCO1A2 or SLCO1B3 or SLCO1B1 Closed in the default model.

26. MAR06060
   GSH [cytosol] + HCO3- [cytosol] + lithocholate [extracellular] ⇌ GSH [extracellular] + HCO3- [extracellular] + lithocholate [cytosol]
   Genes: SLCO1A2 and SLCO1B3
   Evidence: PMID 11076394, 11076396, 14579113

27. MAR06062
   glycolithocholate [extracellular] + GSH [cytosol] + HCO3- [cytosol] ⇌ glycolithocholate [cytosol] + GSH [extracellular] + HCO3- [extracellular]
   Genes: SLCO1A2 and SLCO1B3
   Evidence: PMID 11076394, 11076396, 14579113

28. MAR06095
   bilirubin [extracellular] + GSH [cytosol] + HCO3- [cytosol] ⇌ bilirubin [cytosol] + GSH [extracellular] + HCO3- [extracellular]
   Genes: SLCO1A2 and SLCO1B3
   Evidence: PMID 11076394, 11076396, 14579113

29. MAR04765
   bilirubin [cytosol] ⇌ bilirubin [endoplasmic reticulum]
   Evidence: PMID 12883891, 12856180, 11023036, 1554704, 18021224, 4553030, 793184, 8725559, 8781017, 12739169

30. MAR05004
   bilirubin [cytosol] + Na+ [cytosol] → bilirubin [endoplasmic reticulum] + Na+ [endoplasmic reticulum]
   Genes: CP
   Evidence: PMID 11023036, 1554704, 18021224, 4553030, 8725559 Closed in the default model.

31. MAR06220
   20-hydroxy-arachidonate [cytosol] + GSH [extracellular] + HCO3- [extracellular] → 20-hydroxy-arachidonate [extracellular] + GSH [cytosol] + HCO3- [cytosol]
   Genes: SLCO2A1
   Evidence: PMID 11076394, 11076396, 14579113 Closed in the default model.

32. MAR08771
   ATP [cytosol] + GSH [cytosol] + H2O [cytosol] → ADP [cytosol] + GSH [mitochondria] + H+ [cytosol] + Pi [cytosol] Closed in the default model.

33. MAR06391
   AKG [cytosol] + GSH [mitochondria] ⇌ AKG [mitochondria] + GSH [cytosol]
   Genes: SLC25A11
   Evidence: PMID 15845418

34. MAR04237
   2-oxoadipate [cytosol] + AKG [mitochondria] → 2-oxoadipate [mitochondria] + AKG [cytosol]
   Genes: SLC25A21
   Evidence: PMID 14598172 Closed in the default model.

35. MAR06014
   AKG [cytosol] + pyruvate [extracellular] → AKG [extracellular] + pyruvate [cytosol]
   Genes: SLC16A8 or SLC16A6 or SLC16A7 or SLC16A3 or SLC16A1 or SLC16A4 or SLC16A5
   Evidence: PMID 12739169 Closed in the default model.

36. MAR04933
   AKG [extracellular] + Na+ [extracellular] → AKG [cytosol] + Na+ [cytosol]
   Genes: SLC25A19
   Evidence: PMID 11287335, 11327718

37. MAR06022
   acetate [extracellular] + AKG [cytosol] → acetate [cytosol] + AKG [extracellular]
   Genes: SLC16A8 or SLC16A6 or SLC16A7 or SLC16A3 or SLC16A1 or SLC16A4 or SLC16A5
   Evidence: PMID 12739169 Closed in the default model.

38. MAR06001
   acetate [cytosol] + acetoacetate [extracellular] → acetate [extracellular] + acetoacetate [cytosol]
   Genes: SLC16A8 or SLC16A6 or SLC16A7 or SLC16A3 or SLC16A1 or SLC16A4 or SLC16A5
   Evidence: PMID 12739169 Closed in the default model.

39. MAR04934
   acetate [extracellular] + Na+ [extracellular] → acetate [cytosol] + Na+ [cytosol]
   Evidence: PMID 12107270, 12739169, 12829793, 17245649, 18375207, 8476015, 8557697, 9786900 Closed in the default model.

40. MAR06015
   acetate [cytosol] + pyruvate [extracellular] ⇌ acetate [extracellular] + pyruvate [cytosol]
   Genes: SLC16A8 or SLC16A6 or SLC16A7 or SLC16A3 or SLC16A1 or SLC16A4 or SLC16A5
   Evidence: PMID 12739169

41. MAR04935
   acetate [extracellular] + H+ [extracellular] → acetate [cytosol] + H+ [cytosol]
   Genes: SLC16A8 or SLC16A6 or SLC16A7 or SLC16A3 or SLC16A1 or SLC16A4 or SLC16A5
   Evidence: PMID 12107270, 12739169, 12829793, 17173541, 17245649, 18305372, 18375207, 8476015, 8557697, 9651205, 9786900 Closed in the default model.

42. MAR06031
   acetate [cytosol] + formate [extracellular] → acetate [extracellular] + formate [cytosol]
   Genes: SLC16A8 or SLC16A6 or SLC16A7 or SLC16A3 or SLC16A1 or SLC16A4 or SLC16A5
   Evidence: PMID 12739169 Closed in the default model.

43. MAR06008
   2-hydroxybutyrate [cytosol] + acetate [extracellular] → 2-hydroxybutyrate [extracellular] + acetate [cytosol]
   Genes: SLC16A8 or SLC16A6 or SLC16A7 or SLC16A3 or SLC16A1 or SLC16A4 or SLC16A5
   Evidence: PMID 12739169 Closed in the default model.

44. MAR06054
   (R)-3-hydroxybutanoate [cytosol] + 2-hydroxybutyrate [extracellular] → (R)-3-hydroxybutanoate [extracellular] + 2-hydroxybutyrate [cytosol]
   Genes: SLC16A8 or SLC16A6 or SLC16A7 or SLC16A3 or SLC16A1 or SLC16A4 or SLC16A5
   Evidence: PMID 12739169 Closed in the default model.

45. MAR05018
   (R)-3-hydroxybutanoate [extracellular] + H+ [extracellular] → (R)-3-hydroxybutanoate [cytosol] + H+ [cytosol]
   Genes: SLC16A8 or SLC16A6 or SLC16A7 or SLC16A3 or SLC16A1 or SLC16A4 or SLC16A5
   Evidence: PMID 12739169, 18305372 Closed in the default model.

46. MAR06021
   (R)-3-hydroxybutanoate [cytosol] + pyruvate [extracellular] → (R)-3-hydroxybutanoate [extracellular] + pyruvate [cytosol]
   Genes: SLC16A8 or SLC16A6 or SLC16A7 or SLC16A3 or SLC16A1 or SLC16A4 or SLC16A5
   Evidence: PMID 12739169 Closed in the default model.

47. MAR06036
   (R)-3-hydroxybutanoate [cytosol] + acetate [extracellular] ⇌ (R)-3-hydroxybutanoate [extracellular] + acetate [cytosol]
   Genes: SLC16A8 or SLC16A6 or SLC16A7 or SLC16A3 or SLC16A1 or SLC16A4 or SLC16A5
   Evidence: PMID 12739169

48. MAR06032
   acetate [cytosol] + propanoate [extracellular] → acetate [extracellular] + propanoate [cytosol]
   Genes: SLC16A8 or SLC16A6 or SLC16A7 or SLC16A3 or SLC16A1 or SLC16A4 or SLC16A5
   Evidence: PMID 12739169 Closed in the default model.

49. MAR06033
   acetate [extracellular] + L-lactate [cytosol] → acetate [cytosol] + L-lactate [extracellular]
   Genes: SLC16A8 or SLC16A6 or SLC16A7 or SLC16A3 or SLC16A1 or SLC16A4 or SLC16A5
   Evidence: PMID 12739169 Closed in the default model.

50. MAR06034
   acetate [cytosol] + butyrate [extracellular] → acetate [extracellular] + butyrate [cytosol]
   Genes: SLC16A8 or SLC16A6 or SLC16A7 or SLC16A3 or SLC16A1 or SLC16A4 or SLC16A5
   Evidence: PMID 12739169 Closed in the default model.

51. MAR06035
   acetate [cytosol] + retinoate [extracellular] ⇌ acetate [extracellular] + retinoate [cytosol]
   Genes: SLC16A8 or SLC16A6 or SLC16A7 or SLC16A3 or SLC16A1 or SLC16A4 or SLC16A5
   Evidence: PMID 12739169

52. MAR06005
   acetoacetate [cytosol] + retinoate [extracellular] ⇌ acetoacetate [extracellular] + retinoate [cytosol]
   Genes: SLC16A8 or SLC16A6 or SLC16A7 or SLC16A3 or SLC16A1 or SLC16A4 or SLC16A5
   Evidence: PMID 12739169

53. MAR04976
   acetoacetate [extracellular] + H+ [extracellular] → acetoacetate [cytosol] + H+ [cytosol]
   Genes: SLC16A8 or SLC16A6 or SLC16A7 or SLC16A3 or SLC16A1 or SLC16A4 or SLC16A5
   Evidence: PMID 12107270, 12739169, 12829793, 17173541, 17245649, 18305372, 18375207, 8476015, 8557697, 9786900 Closed in the default model.

54. MAR06000
   acetoacetate [cytosol] + pyruvate [extracellular] → acetoacetate [extracellular] + pyruvate [cytosol]
   Genes: SLC16A8 or SLC16A6 or SLC16A7 or SLC16A3 or SLC16A1 or SLC16A4 or SLC16A5
   Evidence: PMID 12739169 Closed in the default model.

55. MAR06004
   acetoacetate [extracellular] + L-lactate [cytosol] → acetoacetate [cytosol] + L-lactate [extracellular]
   Genes: SLC16A8 or SLC16A6 or SLC16A7 or SLC16A3 or SLC16A1 or SLC16A4 or SLC16A5
   Evidence: PMID 12739169 Closed in the default model.

56. MAR06002
   acetoacetate [cytosol] + formate [extracellular] → acetoacetate [extracellular] + formate [cytosol]
   Genes: SLC16A8 or SLC16A6 or SLC16A7 or SLC16A3 or SLC16A1 or SLC16A4 or SLC16A5
   Evidence: PMID 12739169 Closed in the default model.

57. MAR06006
   2-hydroxybutyrate [cytosol] + acetoacetate [extracellular] → 2-hydroxybutyrate [extracellular] + acetoacetate [cytosol]
   Genes: SLC16A8 or SLC16A6 or SLC16A7 or SLC16A3 or SLC16A1 or SLC16A4 or SLC16A5
   Evidence: PMID 12739169 Closed in the default model.

58. MAR08075
   2-hydroxybutyrate [extracellular] + H+ [extracellular] → 2-hydroxybutyrate [cytosol] + H+ [cytosol]
   Genes: SLC16A7 or SLC16A3 or SLC16A1

59. MAR06007
   2-hydroxybutyrate [cytosol] + pyruvate [extracellular] → 2-hydroxybutyrate [extracellular] + pyruvate [cytosol]
   Genes: SLC16A8 or SLC16A6 or SLC16A7 or SLC16A3 or SLC16A1 or SLC16A4 or SLC16A5
   Evidence: PMID 12739169 Closed in the default model.

60. MAR06020
   pyruvate [cytosol] + retinoate [extracellular] → pyruvate [extracellular] + retinoate [cytosol]
   Genes: SLC16A8 or SLC16A6 or SLC16A7 or SLC16A3 or SLC16A1 or SLC16A4 or SLC16A5
   Evidence: PMID 12739169 Closed in the default model.

61. MAR04928
   H+ [extracellular] + pyruvate [extracellular] → H+ [cytosol] + pyruvate [cytosol]
   Genes: SLC16A8 or SLC16A6 or SLC16A7 or SLC16A3 or SLC16A1 or SLC16A4 or SLC16A5
   Evidence: PMID 12739169, 18305372 Closed in the default model.

62. MAR04926
   H+ [cytosol] + pyruvate [cytosol] → H+ [mitochondria] + pyruvate [mitochondria]
   Genes: MPC1 or MPC2 or MPC1L
   Evidence: PMID 12739169, 18305372

63. MAR05426
   acetoacetate [cytosol] + pyruvate [mitochondria] ⇌ acetoacetate [mitochondria] + pyruvate [cytosol]

64. MAR04930
   H+ [cytosol] + pyruvate [cytosol] ⇌ H+ [peroxisome] + pyruvate [peroxisome]
   Genes: SLC16A8 or SLC16A6 or SLC16A7 or SLC16A3 or SLC16A1 or SLC16A4 or SLC16A5
   Evidence: PMID 12739169, 18305372

65. MAR06016
   formate [cytosol] + pyruvate [extracellular] → formate [extracellular] + pyruvate [cytosol]
   Genes: SLC16A8 or SLC16A6 or SLC16A7 or SLC16A3 or SLC16A1 or SLC16A4 or SLC16A5
   Evidence: PMID 12739169 Closed in the default model.

66. MAR06009
   2-hydroxybutyrate [cytosol] + formate [extracellular] → 2-hydroxybutyrate [extracellular] + formate [cytosol]
   Genes: SLC16A8 or SLC16A6 or SLC16A7 or SLC16A3 or SLC16A1 or SLC16A4 or SLC16A5
   Evidence: PMID 12739169 Closed in the default model.

67. MAR06037
   formate [cytosol] + propanoate [extracellular] → formate [extracellular] + propanoate [cytosol]
   Genes: SLC16A8 or SLC16A6 or SLC16A7 or SLC16A3 or SLC16A1 or SLC16A4 or SLC16A5
   Evidence: PMID 12739169 Closed in the default model.

68. MAR06023
   AKG [cytosol] + formate [extracellular] → AKG [extracellular] + formate [cytosol]
   Genes: SLC16A8 or SLC16A6 or SLC16A7 or SLC16A3 or SLC16A1 or SLC16A4 or SLC16A5
   Evidence: PMID 12739169 Closed in the default model.

69. MAR05992
   AKG [extracellular] + 3 Na+ [extracellular] → AKG [cytosol] + 3 Na+ [cytosol]
   Genes: SLC13A3
   Evidence: PMID 12739168, 12915942 Closed in the default model.

70. MAR06024
   AKG [cytosol] + propanoate [extracellular] → AKG [extracellular] + propanoate [cytosol]
   Genes: SLC16A8 or SLC16A6 or SLC16A7 or SLC16A3 or SLC16A1 or SLC16A4 or SLC16A5
   Evidence: PMID 12739169 Closed in the default model.

71. MAR06029
   (R)-3-hydroxybutanoate [cytosol] + AKG [extracellular] → (R)-3-hydroxybutanoate [extracellular] + AKG [cytosol]
   Genes: SLC16A8 or SLC16A6 or SLC16A7 or SLC16A3 or SLC16A1 or SLC16A4 or SLC16A5
   Evidence: PMID 12739169 Closed in the default model.

72. MAR06025
   acetoacetate [extracellular] + AKG [cytosol] → acetoacetate [cytosol] + AKG [extracellular]
   Genes: SLC16A8 or SLC16A6 or SLC16A7 or SLC16A3 or SLC16A1 or SLC16A4 or SLC16A5
   Evidence: PMID 12739169 Closed in the default model.

73. MAR06003
   acetoacetate [cytosol] + propanoate [extracellular] → acetoacetate [extracellular] + propanoate [cytosol]
   Genes: SLC16A8 or SLC16A6 or SLC16A7 or SLC16A3 or SLC16A1 or SLC16A4 or SLC16A5
   Evidence: PMID 12739169 Closed in the default model.

74. MAR06047
   (R)-3-hydroxybutanoate [cytosol] + acetoacetate [extracellular] → (R)-3-hydroxybutanoate [extracellular] + acetoacetate [cytosol]
   Genes: SLC16A8 or SLC16A6 or SLC16A7 or SLC16A3 or SLC16A1 or SLC16A4 or SLC16A5
   Evidence: PMID 12739169 Closed in the default model.

75. MAR06046
   acetoacetate [cytosol] + butyrate [extracellular] → acetoacetate [extracellular] + butyrate [cytosol]
   Genes: SLC16A8 or SLC16A6 or SLC16A7 or SLC16A3 or SLC16A1 or SLC16A4 or SLC16A5
   Evidence: PMID 12739169 Closed in the default model.

76. MAR06019
   butyrate [cytosol] + pyruvate [extracellular] → butyrate [extracellular] + pyruvate [cytosol]
   Genes: SLC16A8 or SLC16A6 or SLC16A7 or SLC16A3 or SLC16A1 or SLC16A4 or SLC16A5
   Evidence: PMID 12739169 Closed in the default model.

77. MAR00155
   butyrate [extracellular] → butyrate [cytosol]
   Genes: SLC27A6 or FABP3 or SLC27A1 or CD36 or SLC27A3 or FABP2 or FABP1 or FABP7 or FABP5 or SLC27A4 or FABP6 or FABP4 or FABP12 or FABP9 Closed in the default model.

78. MAR06039
   butyrate [cytosol] + formate [extracellular] ⇌ butyrate [extracellular] + formate [cytosol]
   Genes: SLC16A8 or SLC16A6 or SLC16A7 or SLC16A3 or SLC16A1 or SLC16A4 or SLC16A5
   Evidence: PMID 12739169

79. MAR06012
   2-hydroxybutyrate [cytosol] + butyrate [extracellular] → 2-hydroxybutyrate [extracellular] + butyrate [cytosol]
   Genes: SLC16A8 or SLC16A6 or SLC16A7 or SLC16A3 or SLC16A1 or SLC16A4 or SLC16A5
   Evidence: PMID 12739169 Closed in the default model.

80. MAR06043
   butyrate [cytosol] + propanoate [extracellular] → butyrate [extracellular] + propanoate [cytosol]
   Genes: SLC16A8 or SLC16A6 or SLC16A7 or SLC16A3 or SLC16A1 or SLC16A4 or SLC16A5
   Evidence: PMID 12739169 Closed in the default model.

81. MAR06027
   AKG [cytosol] + butyrate [extracellular] → AKG [extracellular] + butyrate [cytosol]
   Genes: SLC16A8 or SLC16A6 or SLC16A7 or SLC16A3 or SLC16A1 or SLC16A4 or SLC16A5
   Evidence: PMID 12739169 Closed in the default model.

82. MAR06030
   2-hydroxybutyrate [cytosol] + AKG [extracellular] → 2-hydroxybutyrate [extracellular] + AKG [cytosol]
   Genes: SLC16A8 or SLC16A6 or SLC16A7 or SLC16A3 or SLC16A1 or SLC16A4 or SLC16A5
   Evidence: PMID 12739169 Closed in the default model.

83. MAR06026
   AKG [cytosol] + L-lactate [extracellular] → AKG [extracellular] + L-lactate [cytosol]
   Genes: SLC16A8 or SLC16A6 or SLC16A7 or SLC16A3 or SLC16A1 or SLC16A4 or SLC16A5
   Evidence: PMID 12739169 Closed in the default model.

84. Transport of 2-Oxoadipate by Alpha-Ketoglutarate Antiport, EC 3.1.1.4
   2-oxoadipate [cytosol] + AKG [extracellular] → AKG [cytosol] + 2-oxoadipate [extracellular] Closed in the default model.

85. MAR06028
   AKG [cytosol] + retinoate [extracellular] → AKG [extracellular] + retinoate [cytosol]
   Genes: SLC16A8 or SLC16A6 or SLC16A7 or SLC16A3 or SLC16A1 or SLC16A4 or SLC16A5
   Evidence: PMID 12739169 Closed in the default model.

86. Transport of Homovanillate by Oat3
   AKG [extracellular] + homovanillate [cytosol] → AKG [cytosol] + homovanillate [extracellular]
   Genes: SLC22A8
   Evidence: PMID 11967025, 12679720, 21865262 Closed in the default model.

87. MAR09623
   AKG [cytosol] + dehydroepiandrosterone sulfate [extracellular] → AKG [extracellular] + dehydroepiandrosterone sulfate [cytosol]
   Genes: SLC22A7 or SLC22A11 Closed in the default model.

88. Transport of 3-Hydroxy-Glutarate, Extracellular, Antiport
   AKG [extracellular] + 3-Hydroxy-Glutarate [cytosol] → AKG [cytosol] + 3-Hydroxy-Glutarate [extracellular]
   Genes: SLC22A8 Closed in the default model.

89. MAR09624
   AKG [cytosol] + estrone 3-sulfate [extracellular] → AKG [extracellular] + estrone 3-sulfate [cytosol]
   Genes: SLC22A7 or SLC22A11 Closed in the default model.

90. Transport of 2-Hydroxy-Glutarate, Extracellular, Antiport
   AKG [extracellular] + 2-Hydroxy-Glutarate [cytosol] → AKG [cytosol] + 2-Hydroxy-Glutarate [extracellular]
   Genes: SLC22A8 Closed in the default model.

91. MAR08022
   AKG [cytosol] + L-2-aminoadipate [mitochondria] → AKG [mitochondria] + L-2-aminoadipate [cytosol]
   Genes: SLC25A21 Closed in the default model.

92. MAR04852
   AKG [cytosol] + malate [mitochondria] ⇌ AKG [mitochondria] + malate [cytosol]
   Genes: SLC25A11
   Evidence: PMID 14598172, 17173541, 18406340, 10585886, 4424886, 4441366, 5099217, 8329439

93. MAR06286
   AKG [mitochondria] + citrate [cytosol] + H+ [cytosol] → AKG [cytosol] + citrate [mitochondria] + H+ [mitochondria]
   Genes: SLC25A1
   Evidence: PMID 14598172

94. MAR04851
   AKG [cytosol] + succinate [mitochondria] → AKG [mitochondria] + succinate [cytosol]
   Genes: SLC25A10
   Evidence: PMID 14598172, 17173541, 18406340, 10585886, 4424886, 4441366, 5099217, 8329439 Closed in the default model.

95. MAR06289
   AKG [mitochondria] + H+ [cytosol] + isocitrate [cytosol] → AKG [cytosol] + H+ [mitochondria] + isocitrate [mitochondria]
   Genes: SLC25A1
   Evidence: PMID 14598172

96. MAR06330
   AKG [cytosol] + Pi [mitochondria] → AKG [mitochondria] + Pi [cytosol]
   Genes: SLC25A10
   Evidence: PMID 14598172, 10585886, 4424886, 4441366, 5099217, 8329439 Closed in the default model.

97. MAR06293
   AKG [mitochondria] + cis-aconitate [cytosol] + H+ [cytosol] → AKG [cytosol] + cis-aconitate [mitochondria] + H+ [mitochondria]
   Genes: SLC25A1
   Evidence: PMID 14598172

98. MAR00713
   AKG [cytosol] + isocitrate [peroxisome] → AKG [peroxisome] + isocitrate [cytosol]
   Genes: HIF1A
   Evidence: PMID 16919238, 14598172, 18406340, 8132483, 16919238, 17173541

99. MAR04972
   citrate [cytosol] + isocitrate [mitochondria] ⇌ citrate [mitochondria] + isocitrate [cytosol]
   Genes: SLC25A1
   Evidence: PMID 14598172

100. MAR04964
   citrate [mitochondria] + H+ [mitochondria] + malate [cytosol] → citrate [cytosol] + H+ [cytosol] + malate [mitochondria]
   Genes: SLC25A1
   Evidence: PMID 14598172, 18406340, 8132483, 16919238, 17173541

101. MAR04971
   citrate [mitochondria] + PEP [cytosol] ⇌ citrate [cytosol] + PEP [mitochondria]
   Genes: SLC25A1
   Evidence: PMID 14598172

102. MAR06276
   cis-aconitate [cytosol] + citrate [mitochondria] ⇌ cis-aconitate [mitochondria] + citrate [cytosol]
   Genes: SLC25A1
   Evidence: PMID 14598172

103. MAR06277
   cis-aconitate [cytosol] + isocitrate [mitochondria] ⇌ cis-aconitate [mitochondria] + isocitrate [cytosol]
   Genes: SLC25A1
   Evidence: PMID 14598172

104. MAR06298
   cis-aconitate [mitochondria] + PEP [cytosol] ⇌ cis-aconitate [cytosol] + PEP [mitochondria]
   Genes: SLC25A1
   Evidence: PMID 14598172

105. MAR06294
   cis-aconitate [cytosol] + H+ [cytosol] + succinate [mitochondria] → cis-aconitate [mitochondria] + H+ [mitochondria] + succinate [cytosol]
   Genes: SLC25A1
   Evidence: PMID 14598172

106. Mitochondrial Carrier (Mc) Tcdb:2.A.29.7.2
   AKG [cytosol] + cis-aconitate [mitochondria] ⇌ AKG [mitochondria] + cis-aconitate [cytosol]
   Genes: SLC25A1
   Evidence: PMID 14598172, 16919238, 17173541, 18406340, 8132483

107. Mitochondrial Carrier (Mc) Tcdb:2.A.29.7.2
   AKG [cytosol] + isocitrate [mitochondria] ⇌ AKG [mitochondria] + isocitrate [cytosol]
   Genes: SLC25A1
   Evidence: PMID 14598172, 16919238, 17173541, 18406340, 8132483

108. Mitochondrial Carrier (Mc) Tcdb:2.A.29.7.2
   AKG [cytosol] + citrate [mitochondria] ⇌ AKG [mitochondria] + citrate [cytosol]
   Genes: SLC25A1
   Evidence: PMID 14598172, 16919238, 17173541, 18406340, 8132483

109. MAR06287
   citrate [cytosol] + H+ [cytosol] + succinate [mitochondria] → citrate [mitochondria] + H+ [mitochondria] + succinate [cytosol]
   Genes: SLC25A1
   Evidence: PMID 14598172

110. MAR04957
   citrate [mitochondria] → citrate [cytosol] Closed in the default model.

111. MAR06288
   citrate [cytosol] + H+ [cytosol] + oxalate [mitochondria] → citrate [mitochondria] + H+ [mitochondria] + oxalate [cytosol]
   Genes: SLC25A1
   Evidence: PMID 14598172

112. Citrate Transport, Mitochondrial, EC 4.2.1.56
   citrate [cytosol] + malate [mitochondria] ⇌ citrate [mitochondria] + malate [cytosol]
   Genes: SLC25A1
   Evidence: PMID 14598172

113. Mitochondrial Carrier (Mc) Tcdb:2.A.29.7.2
   citrate [cytosol] + succinate [mitochondria] ⇌ citrate [mitochondria] + succinate [cytosol]
   Genes: SLC25A1
   Evidence: PMID 14598172, 16919238, 17173541, 18406340, 8132483

114. Mitochondrial Carrier (Mc) Tcdb:2.A.29.7.2
   citrate [mitochondria] + oxalate [cytosol] ⇌ citrate [cytosol] + oxalate [mitochondria]
   Genes: SLC25A1
   Evidence: PMID 14598172, 16919238, 17173541, 18406340, 8132483

115. MAR06292
   H+ [cytosol] + isocitrate [cytosol] + oxalate [mitochondria] → H+ [mitochondria] + isocitrate [mitochondria] + oxalate [cytosol]
   Genes: SLC25A1
   Evidence: PMID 14598172

116. MAR06297
   isocitrate [mitochondria] + PEP [cytosol] ⇌ isocitrate [cytosol] + PEP [mitochondria]
   Genes: SLC25A1
   Evidence: PMID 14598172

117. MAR06290
   H+ [cytosol] + isocitrate [cytosol] + succinate [mitochondria] → H+ [mitochondria] + isocitrate [mitochondria] + succinate [cytosol]
   Genes: SLC25A1
   Evidence: PMID 14598172

118. Mitochondrial Carrier (Mc) Tcdb:2.A.29.7.2
   isocitrate [mitochondria] + malate [cytosol] ⇌ isocitrate [cytosol] + malate [mitochondria]
   Genes: SLC25A1
   Evidence: PMID 14598172, 16919238, 17173541, 18406340, 8132483

119. MAR06291
   H+ [cytosol] + isocitrate [cytosol] + malate [mitochondria] → H+ [mitochondria] + isocitrate [mitochondria] + malate [cytosol]
   Genes: SLC25A1
   Evidence: PMID 14598172

120. Mitochondrial Carrier (Mc) Tcdb:2.A.29.7.2
   isocitrate [mitochondria] + succinate [cytosol] ⇌ isocitrate [cytosol] + succinate [mitochondria]
   Genes: SLC25A1
   Evidence: PMID 14598172, 16919238, 17173541, 18406340, 8132483

121. MAR06986
   isocitrate [cytosol] ⇌ isocitrate [peroxisome]

122. Mitochondrial Carrier (Mc) Tcdb:2.A.29.7.2
   isocitrate [mitochondria] + oxalate [cytosol] ⇌ isocitrate [cytosol] + oxalate [mitochondria]
   Genes: SLC25A1
   Evidence: PMID 14598172, 16919238, 17173541, 18406340, 8132483

123. Transport of Isocitrate
   isocitrate [extracellular] ⇌ isocitrate [cytosol]

124. MAR06296
   cis-aconitate [cytosol] + H+ [cytosol] + oxalate [mitochondria] → cis-aconitate [mitochondria] + H+ [mitochondria] + oxalate [cytosol]
   Genes: SLC25A1
   Evidence: PMID 14598172

125. Mitochondrial Carrier (Mc) Tcdb:2.A.29.7.2
   cis-aconitate [mitochondria] + succinate [cytosol] ⇌ cis-aconitate [cytosol] + succinate [mitochondria]
   Genes: SLC25A1
   Evidence: PMID 14598172, 16919238, 17173541, 18406340, 8132483

126. MAR06295
   cis-aconitate [cytosol] + H+ [cytosol] + malate [mitochondria] → cis-aconitate [mitochondria] + H+ [mitochondria] + malate [cytosol]
   Genes: SLC25A1
   Evidence: PMID 14598172

127. Mitochondrial Carrier (Mc) Tcdb:2.A.29.7.2
   cis-aconitate [mitochondria] + malate [cytosol] ⇌ cis-aconitate [cytosol] + malate [mitochondria]
   Genes: SLC25A1
   Evidence: PMID 14598172, 16919238, 17173541, 18406340, 8132483

128. Mitochondrial Carrier (Mc) Tcdb:2.A.29.7.2
   cis-aconitate [mitochondria] + oxalate [cytosol] ⇌ cis-aconitate [cytosol] + oxalate [mitochondria]
   Genes: SLC25A1
   Evidence: PMID 14598172, 16919238, 17173541, 18406340, 8132483

129. Transport of Cis-Aconitate, Extracellular
   cis-aconitate [cytosol] + 3 Na+ [cytosol] → 3 Na+ [extracellular] + cis-aconitate [extracellular] Closed in the default model.

130. MAR03949
   malate [mitochondria] + OAA [cytosol] → malate [cytosol] + OAA [mitochondria] Closed in the default model.

131. MAR04855
   fumarate [cytosol] + malate [mitochondria] ⇌ fumarate [mitochondria] + malate [cytosol]
   Genes: SLC25A11
   Evidence: PMID 14598172, 17173541, 18406340, 10585886, 4424886, 4441366, 5099217, 8329439

132. MAR04865
   malate [cytosol] + Pi [mitochondria] → malate [mitochondria] + Pi [cytosol]
   Genes: SLC25A10
   Evidence: PMID 14598172, 10585886, 4424886, 4441366, 5099217, 8329439

133. MAR04868
   malate [cytosol] + sulfite [mitochondria] ⇌ malate [mitochondria] + sulfite [cytosol]
   Genes: SLC25A10
   Evidence: PMID 14598172, 10585886, 4424886, 4441366, 5099217, 8329439

134. MAR03951
   Na+ [cytosol] + sulfite [cytosol] → Na+ [extracellular] + sulfite [extracellular] Closed in the default model.

135. Transport of Methylmalonate, Antiport with Sulphite
   methylmalonate [cytosol] + sulfite [extracellular] ⇌ sulfite [cytosol] + methylmalonate [extracellular]
   Evidence: PMID 18213522

136. Transport of Methylmalonate, Antiport with Thio-Sulphate
   methylmalonate [cytosol] + thiosulfate [extracellular] ⇌ thiosulfate [cytosol] + methylmalonate [extracellular]
   Evidence: PMID 18213522

137. MAR04184, EC 1.8.2.1
   2 ferricytochrome C [mitochondria] + H2O [cytosol] + sulfite [cytosol] → 2 ferrocytochrome C [mitochondria] + 2 H+ [cytosol] + sulfate [cytosol]
   Genes: SUOX
   Evidence: PMID 17459792 Closed in the default model.

138. MAR01913
   2 ATP [cytosol] + 2 H2O [cytosol] + sulfate [cytosol] → 2 ADP [cytosol] + 2 H+ [cytosol] + 2 Pi [cytosol] + sulfate [extracellular]
   Evidence: PMID 15297262 Closed in the default model.

139. MAR01914
   HCO3- [cytosol] + sulfate [extracellular] → HCO3- [extracellular] + sulfate [cytosol]
   Genes: SLC26A3 or SLC26A8 or SLC26A1 or SLC26A7 or SLC26A2 or SLC26A9 or SLC26A11
   Evidence: PMID 12759755 Closed in the default model.

140. MAR06068
   glutathionyl-leukotriene C4 [cytosol] + HCO3- [cytosol] + lithocholate [extracellular] ⇌ glutathionyl-leukotriene C4 [extracellular] + HCO3- [extracellular] + lithocholate [cytosol]
   Genes: SLCO1A2 and SLCO1B3
   Evidence: PMID 11076394, 11076396, 14579113

141. MAR06083
   glutathionyl-leukotriene C4 [cytosol] + glycoursodeoxycholate [extracellular] + HCO3- [cytosol] ⇌ glutathionyl-leukotriene C4 [extracellular] + glycoursodeoxycholate [cytosol] + HCO3- [extracellular]
   Genes: SLCO1A2 and SLCO1B3
   Evidence: PMID 11076394, 11076396, 14579113

142. MAR06092
   glutathionyl-leukotriene C4 [cytosol] + HCO3- [cytosol] + sulfochenodeoxycholate [extracellular] ⇌ glutathionyl-leukotriene C4 [extracellular] + HCO3- [extracellular] + sulfochenodeoxycholate [cytosol]
   Genes: SLCO1A2 and SLCO1B3
   Evidence: PMID 11076394, 11076396, 14579113

143. MAR06130
   estrone 3-sulfate [extracellular] + glutathionyl-leukotriene C4 [cytosol] + HCO3- [cytosol] ⇌ estrone 3-sulfate [cytosol] + glutathionyl-leukotriene C4 [extracellular] + HCO3- [extracellular]
   Genes: SLCO1B1
   Evidence: PMID 14579113, 11076396

144. MAR07944
   estrone 3-sulfate [cytosol] → estrone 3-sulfate [endoplasmic reticulum] Closed in the default model.

145. Estrone-Sulphate Transport by ABCa11
   ATP [cytosol] + estrone 3-sulfate [cytosol] + H2O [cytosol] → ADP [cytosol] + estrone 3-sulfate [extracellular] + H+ [cytosol] + Pi [cytosol]
   Genes: ABCC11 Closed in the default model.

146. MAR06129
   estrone 3-sulfate [extracellular] + HCO3- [cytosol] → estrone 3-sulfate [cytosol] + HCO3- [extracellular]
   Genes: SLCO1A2 or SLCO4A1 or SLCO1B3 or SLCO1B1 or SLCO2B1 or SLCO1C1 or SLCO3A1 Closed in the default model.

147. MAR06070
   HCO3- [cytosol] + lithocholate [extracellular] + S-glutathionyl-ethacrynic acid [cytosol] ⇌ HCO3- [extracellular] + lithocholate [cytosol] + S-glutathionyl-ethacrynic acid [extracellular]
   Genes: SLCO1A2 and SLCO1B3
   Evidence: PMID 11076394, 11076396, 14579113

148. MAR06072
   HCO3- [cytosol] + S-glutathionyl-2-4-dinitrobenzene [cytosol] + taurolithocholate [extracellular] ⇌ HCO3- [extracellular] + S-glutathionyl-2-4-dinitrobenzene [extracellular] + taurolithocholate [cytosol]
   Genes: SLCO1A2 and SLCO1B3
   Evidence: PMID 11076394, 11076396, 14579113

149. MAR06079
   HCO3- [cytosol] + S-glutathionyl-ethacrynic acid [cytosol] + ursodeoxycholate [extracellular] ⇌ HCO3- [extracellular] + S-glutathionyl-ethacrynic acid [extracellular] + ursodeoxycholate [cytosol]
   Genes: SLCO1A2 and SLCO1B3
   Evidence: PMID 11076394, 11076396, 14579113

150. MAR06081
   HCO3- [cytosol] + S-glutathionyl-2-4-dinitrobenzene [cytosol] + tauroursodeoxycholate [extracellular] ⇌ HCO3- [extracellular] + S-glutathionyl-2-4-dinitrobenzene [extracellular] + tauroursodeoxycholate [cytosol]
   Genes: SLCO1A2 and SLCO1B3
   Evidence: PMID 11076394, 11076396, 14579113

151. MAR06087
   HCO3- [cytosol] + S-glutathionyl-2-4-dinitrobenzene [cytosol] + sulfoglycolithocholate [extracellular] ⇌ HCO3- [extracellular] + S-glutathionyl-2-4-dinitrobenzene [extracellular] + sulfoglycolithocholate [cytosol]
   Genes: SLCO1A2 and SLCO1B3
   Evidence: PMID 11076394, 11076396, 14579113

152. MAR06112
   HCO3- [cytosol] + S-glutathionyl-2-4-dinitrobenzene [cytosol] + thyroxine [extracellular] ⇌ HCO3- [extracellular] + S-glutathionyl-2-4-dinitrobenzene [extracellular] + thyroxine [cytosol]
   Genes: SLCO1A2 and SLCO1B3
   Evidence: PMID 14579113, 11076396

153. MAR06127
   HCO3- [cytosol] + leukotriene C4 [extracellular] + S-glutathionyl-2-4-dinitrobenzene [cytosol] ⇌ HCO3- [extracellular] + leukotriene C4 [cytosol] + S-glutathionyl-2-4-dinitrobenzene [extracellular]
   Genes: SLCO1B1
   Evidence: PMID 14579113, 11076396

154. MAR06133
   dehydroepiandrosterone sulfate [extracellular] + glutathionyl-leukotriene C4 [cytosol] + HCO3- [cytosol] ⇌ dehydroepiandrosterone sulfate [cytosol] + glutathionyl-leukotriene C4 [extracellular] + HCO3- [extracellular]
   Genes: SLCO1B1
   Evidence: PMID 14579113, 11076396

155. MAR07951
   dehydroepiandrosterone sulfate [cytosol] → dehydroepiandrosterone sulfate [endoplasmic reticulum] Closed in the default model.

156. Dhea Transport by ABCa11
   ATP [cytosol] + dehydroepiandrosterone sulfate [cytosol] + H2O [cytosol] → ADP [cytosol] + dehydroepiandrosterone sulfate [extracellular] + H+ [cytosol] + Pi [cytosol]
   Genes: ABCC11 Closed in the default model.

157. MAR06134
   dehydroepiandrosterone sulfate [extracellular] + HCO3- [cytosol] + S-glutathionyl-2-4-dinitrobenzene [cytosol] → dehydroepiandrosterone sulfate [cytosol] + HCO3- [extracellular] + S-glutathionyl-2-4-dinitrobenzene [extracellular]
   Genes: SLCO1B1
   Evidence: PMID 14579113, 11076396 Closed in the default model.

158. MAR06140
   HCO3- [cytosol] + LTD4 [extracellular] + S-glutathionyl-2-4-dinitrobenzene [cytosol] ⇌ HCO3- [extracellular] + LTD4 [cytosol] + S-glutathionyl-2-4-dinitrobenzene [extracellular]
   Genes: SLCO1B1
   Evidence: PMID 14579113, 11076396

159. MAR06142
   20-hydroxy-arachidonate [cytosol] + glutathionyl-leukotriene C4 [extracellular] + HCO3- [extracellular] → 20-hydroxy-arachidonate [extracellular] + glutathionyl-leukotriene C4 [cytosol] + HCO3- [cytosol]
   Genes: SLCO1B1
   Evidence: PMID 14579113, 11076396 Closed in the default model.

160. MAR01898
   glutathionyl-leukotriene C4 [cytosol] + HCO3- [cytosol] + noradrenaline [extracellular] → glutathionyl-leukotriene C4 [extracellular] + HCO3- [extracellular] + noradrenaline [cytosol]
   Genes: SLC7A9 or SLCO1A2 or SLCO1B3
   Evidence: PMID 14579113 Closed in the default model.

161. MAR06143
   20-hydroxy-arachidonate [cytosol] + HCO3- [extracellular] + S-glutathionyl-2-4-dinitrobenzene [extracellular] → 20-hydroxy-arachidonate [extracellular] + HCO3- [cytosol] + S-glutathionyl-2-4-dinitrobenzene [cytosol]
   Genes: SLCO1B1
   Evidence: PMID 14579113, 11076396 Closed in the default model.

162. MAR01878
   HCO3- [cytosol] + taurocholate [extracellular] → HCO3- [extracellular] + taurocholate [cytosol]
   Genes: SLCO1A2 or SLCO4A1 or SLCO1B3 or SLCO1B1 Closed in the default model.

163. MAR06144
   20-hydroxy-arachidonate [cytosol] + HCO3- [extracellular] + S-glutathionyl-ethacrynic acid [extracellular] → 20-hydroxy-arachidonate [extracellular] + HCO3- [cytosol] + S-glutathionyl-ethacrynic acid [cytosol]
   Genes: SLCO1B1
   Evidence: PMID 14579113, 11076396 Closed in the default model.

164. MAR01899
   HCO3- [cytosol] + noradrenaline [extracellular] + S-glutathionyl-2-4-dinitrobenzene [cytosol] → HCO3- [extracellular] + noradrenaline [cytosol] + S-glutathionyl-2-4-dinitrobenzene [extracellular]
   Genes: SLC7A9 or SLCO1A2 or SLCO1B3
   Evidence: PMID 14579113 Closed in the default model.

165. MAR06146
   HCO3- [cytosol] + S-glutathionyl-2-4-dinitrobenzene [cytosol] + thromboxane B2 [extracellular] ⇌ HCO3- [extracellular] + S-glutathionyl-2-4-dinitrobenzene [extracellular] + thromboxane B2 [cytosol]
   Genes: SLCO1B1
   Evidence: PMID 14579113, 11076396

Subsystem: Transport reactions